Generic genome-scale metabolic model of Homo sapiens (WalhoutLab/eFPA): Starch and sucrose metabolism
Organism: Homo sapiens
40 reactions and 31 genes.

reaction | equation | compartment | EC | gene rule | PMID
HMR_4122 | H2O + 2 NAD+ + UDP-glucose => 3 H+ + 2 NADH + UDP-glucuronate | cytosol | 1.1.1.22 | UGDH | 9737970, 9850599
HMR_4837 | H2O + trehalose => 2 glucose | extracellular | 3.2.1.28 | TREH or PGGHG | 5125320, 8222277, 8773341, 9427547
HMR_9727 | UDP-glucose => H+ + UDP + glycogen | cytosol | 2.4.1.11 | GYS1 or GYS2 or PPP1R3C or PPP1R3B | -
HMR_8568 | H2O + maltodecaose => fructose + maltononaose | cytosol | 3.2.1.1 | LYZL1 or AMY1B or AMY1C or AMY1A or AMY2B or AMY2A | -
Alpha-Amylase | 2 H2O + maltononaose => 2 fructose + maltoheptaose | cytosol | 3.2.1.1 | LYZL1 or AMY1B or AMY1C or AMY1A or AMY2B or AMY2A | -
Alpha-Amylase | H2O + maltoheptaose => fructose + maltohexaose | cytosol | 3.2.1.1 | LYZL1 or AMY1B or AMY1C or AMY1A or AMY2B or AMY2A | -
Alpha-Amylase | H2O + maltohexaose => fructose + maltopentaose | cytosol | 3.2.1.1 | LYZL1 or AMY1B or AMY1C or AMY1A or AMY2B or AMY2A | -
Alpha-Amylase | H2O + maltopentaose => fructose + maltotetraose | cytosol | 3.2.1.1 | LYZL1 or AMY1B or AMY1C or AMY1A or AMY2B or AMY2A | -
Alpha-Amylase | H2O + maltotetraose => fructose + maltotriose | cytosol | 3.2.1.1 | LYZL1 or AMY1B or AMY1C or AMY1A or AMY2B or AMY2A | -
HMR_8591 | H2O + maltotriose => glucose + maltose | cytosol | 3.2.1.20 | GANC or MGAM | -
Alpha-Amylase | H2O + maltose => 2 fructose | cytosol | 3.2.1.1 | LYZL1 or AMY1B or AMY1C or AMY1A or AMY2B or AMY2A | -
HMR_8587 | H2O + maltose => 2 glucose | cytosol | 3.2.1.20 | GANC or MGAM | -
Alpha-Amylase | H2O + maltotriose => fructose + maltose | cytosol | 3.2.1.1 | LYZL1 or AMY1B or AMY1C or AMY1A or AMY2B or AMY2A | -
HMR_8569 | H2O + maltodecaose => glucose + maltononaose | extracellular | 3.2.1.1 | LYZL1 or AMY1B or AMY1C or AMY1A or AMY2B or AMY2A | -
Alpha-Amylase | 2 H2O + maltononaose => 2 glucose + maltoheptaose | extracellular | 3.2.1.1 | LYZL1 or AMY1B or AMY1C or AMY1A or AMY2B or AMY2A | -
Alpha-Amylase | H2O + maltoheptaose => glucose + maltohexaose | extracellular | 3.2.1.1 | LYZL1 or AMY1B or AMY1C or AMY1A or AMY2B or AMY2A | -
Alpha-Amylase | H2O + maltohexaose => glucose + maltopentaose | extracellular | 3.2.1.1 | LYZL1 or AMY1B or AMY1C or AMY1A or AMY2B or AMY2A | -
Alpha-Amylase | H2O + maltopentaose => glucose + maltotetraose | extracellular | 3.2.1.1 | LYZL1 or AMY1B or AMY1C or AMY1A or AMY2B or AMY2A | -
Alpha-Amylase | H2O + maltotetraose => glucose + maltotriose | extracellular | 3.2.1.1 | LYZL1 or AMY1B or AMY1C or AMY1A or AMY2B or AMY2A | -
HMR_8581 | H2O + maltotriose => glucose + maltose | extracellular | 3.2.1.1 | LYZL1 or AMY1B or AMY1C or AMY1A or AMY2B or AMY2A | -
HMR_3989 | H2O + maltose => 2 glucose | extracellular | 3.2.1.20 | CAPN3 or GAA or GANC or MGAM | 1885588, 2141837, 3128290, 6362728, 7358666
HMR_8592 | H2O + maltotriose => glucose + maltose | lysosome | 3.2.1.20 | GAA | -
HMR_8589 | H2O + maltose => 2 glucose | lysosome | 3.2.1.20 | GAA | -
HMR_8583 | 8 H2O + starch structure 1 => 8 glucose + starch structure 2 | extracellular | 3.2.1.3 | MGAM | -
HMR_8584 | H2O + starch structure 2 => glucose + maltose | extracellular | 3.2.1.10 | SI | -
Alpha-Amylase, Extracellular (Glygn2 -> Glygn4) | 8 H2O + glycogenin G4G7 => 8 glucose + Glycogen, Structure 4 (Glycogenin-1,6-{2[1,4-Glc], [1,4-Glc]}) | extracellular | 3.2.1.1 | (SLC7A9 and SLC3A1) or SLC3A2 or AMY1B or AMY1C or AMY1A or AMY2B or AMY2A | -
Oligo-1, 6-Glucosidase (Glygn4 -> Glygn5), Extracellular | H2O + Glycogen, Structure 4 (Glycogenin-1,6-{2[1,4-Glc], [1,4-Glc]}) => glucose + Glycogen, Structure 5 (Glycogenin-2[1,4-Glc]) | extracellular | 3.2.1.10 | SI | -
Glucoamylase, Extracellular (Glygn5 -> Malt) | H2O + Glycogen, Structure 5 (Glycogenin-2[1,4-Glc]) => maltose + Tyr-194 Of Apo-Glycogenin Protein (Primer For Glycogen Synthesis) | extracellular | 3.2.1.3 | MGAM | 3143729 Closed in the default model.
Alpha, Alpha-Trehalase | H2O + trehalose => 2 glucose | cytosol | 3.2.1.28 | TREH or PGGHG | -
UDPglucose Pyrophosphohydrolase | H2O + UDP-glucose => 2 H+ + UMP + glucose-1-phosphate | extracellular | 3.6.1.45 | ENPP3 or ENPP1 | 11579996, 11946484, 12429023, 12846830, 1315502, 2822037, 2848456, 3001038, 4403504, 7532398, 7860751, 8001561
HMR_5395 | glycogenin + 8 UDP-glucose => glycogenin G8 + 8 H+ + 8 UDP | cytosol | 2.4.1.186 | GYG2 or GYG1 | 12133002, 4475632, 5810070
HMR_5396 | glycogenin G8 + 3 UDP-glucose => glycogenin G11 + 3 H+ + 3 UDP | cytosol | 2.4.1.11 | GYG2 or GYS1 or GYS2 or GYG1 | 12133002, 4475632, 5810070
HMR_5397 | glycogenin G11 => glycogenin G4G7 | cytosol | 2.4.1.18 | GBE1 | 12133002, 4475632, 5810070
HMR_5398 | glycogenin G4G7 + 3 Pi => 3 glucose-1-phosphate + glycogenin G4G4 | cytosol | 2.4.1.1 | PYGM or PYGL or PYGB | 12133002, 4475632, 5810070
3-Phospho-D-Glyceroyl-Phosphate:Alpha-D-Glucose-1-Phosphate 6-Phosphotransferase | 1,3-bisphospho-D-glycerate + glucose-1-phosphate => 3-phospho-D-glycerate + glucose-1,6-bisphosphate | cytosol | 2.7.1.106 | PGM2L1 | -
HMR_5399 | glycogenin G4G4 => glycogenin G7G1 | cytosol | 2.4.1.25 | AGL | 12133002, 4475632, 5810070
HMR_5400 | glycogenin G7G1 + H2O => glucose + glycogenin G7 | cytosol | 3.2.1.33 | AGL | 12133002, 4475632, 5810070
HMR_5401 | glycogenin G7 + 7 Pi => 7 glucose-1-phosphate + glycogenin | cytosol | 2.4.1.1 | PYGM or PYGL or PYGB | 12133002, 4475632, 5810070
Glycogen Phosphorylase (Amyls -> Glc-D) | glycogenin G7 + 7 H2O => 7 glucose + Tyr-194 Of Apo-Glycogenin Protein (Primer For Glycogen Synthesis) | cytosol | 2.4.1.1 | PYGM or PYGL or PYGB | 3346228 Closed in the default model.
Glycogen Debranching Enzyme | glycogenin G4G4 + H2O => glucose + glycogenin G7 | cytosol | 3.2.1.33 | AGL | 1374391

Genes: CAPN3, GAA, GANC, MGAM, UGDH, TREH, PGGHG, GYG2, GYG1, GYS1, GYS2, PPP1R3C, PPP1R3B, GBE1, PYGM, PYGL, PYGB, AGL, LYZL1, AMY1B, AMY1C, AMY1A, AMY2B, AMY2A, SI, PGM2L1, SLC7A9, SLC3A1, SLC3A2, ENPP3, ENPP1